MetaCyc:flavin biosynthesis I (bacteria and plants) in Arabidopsis thaliana
Subsystem of Model Exported from COBRA Toolbox (emilpaulitz/PCM), a genome-scale metabolic model of Arabidopsis thaliana. It holds 5 reactions and 3 genes.

reaction | equation | compartment | EC | gene rule | PMID
GTP 7,8-8,9-dihydrolase (diphosphate-forming) | 4 H2O, water + Guanosine triphosphate <=> 2 Orthophosphate + Formate + H+, proton + 2,5-Diamino-6-(5-phospho-D-ribosylamino)pyrimidin-4(3H)-one | chloroplast | 3.5.4.25 | LOC117911378 or LOC117915875 | -
5-amino-6-(5-phospho-D-ribitylamino)uracil phosphohydrolase | H2O, water + 5-Amino-6-(5'-phospho-D-ribitylamino)uracil <=> Orthophosphate + 2 H+, proton + 5-Amino-6-(1-D-ribitylamino)uracil | chloroplast | 3.1.3.104 | LOC117933882 | -
diaminohydroxyphosphoribosylaminopyrimidine deaminase; 3.5.4.26 | H2O, water + H+, proton + 2,5-Diamino-6-(5-phospho-D-ribosylamino)pyrimidin-4(3H)-one => Ammonia + 5-Amino-6-(5'-phosphoribosylamino)uracil | chloroplast | 3.5.4.26 | - | -
aminodioxyphosphoribosylaminopyrimidine reductase; 1.1.1.193 | Nicotinamide adenine dinucleotide phosphate - reduced + H+, proton + 5-Amino-6-(5'-phosphoribosylamino)uracil => Nicotinamide adenine dinucleotide phosphate + 5-Amino-6-(5'-phospho-D-ribitylamino)uracil | chloroplast | 1.1.1.193 | - | -
riboflavin synthase; 2.5.1.9 | 2 6,7-Dimethyl-8-(D-ribityl)lumazine => 5-Amino-6-(1-D-ribitylamino)uracil + Riboflavin | chloroplast | 2.5.1.9 | - | -

Genes: LOC117911378, LOC117915875, LOC117933882